Pyruvate metabolism in Leptospira interrogans serovar Copenhageni str. Fiocruz L1-130
Subsystem of 267671.5 (emmamglass/PATHGENN), a genome-scale metabolic model of Leptospira interrogans serovar Copenhageni str. Fiocruz L1-130. It holds 8 reactions and 13 genes.
The model file names no subsystems; reactions are grouped by the subsystem or pathway that their identifiers have in BiGG, VMH, KEGG or MetaCyc, so a group may be only a fragment of its pathway.
Identifiers like mew:MSWAN_2205 are KEGG genes, often of other species, which seem to stand in for this genome's matching genes.

1. Glyoxalase Ii, EC 3.1.2.6
   (R)-S-Lactoylglutathione + H2O <=> GSH + D-Lactate + H+  (cytosol)
   Genes: mew:MSWAN_2205 or lil:LA_2116 or tni:TVNIR_1685 or barb:AOA66_0944 or ccl:Clocl_1669

2. (R)-S-Lactoylglutathione methylglyoxal-lyase (isomerizing), EC 4.4.1.5
   (R)-S-Lactoylglutathione <=> GSH + 2-Oxopropanal  (cytosol)
   Genes: bjs:MY9_2859 or lic:LIC_12328

3. (R)-Lactate:ferricytochrome-c 2-oxidoreductase, EC 1.1.2.4
   2 Cytochrome c3+ + D-Lactate <=> Pyruvate + 2 H+ + 2 Cytochrome c2+  (cytosol)
   Genes: rle:RL0959

4. Malate Dehydrogenase (Oxaloacetate Decarboxylating) (Nadp+), EC 1.1.1.40
   L-Malate + NADP <=> NADPH + CO2 + Pyruvate  (cytosol)
   Genes: lil:LA_0181

5. NTP:pyruvate O2-phosphotransferase, EC 2.7.1.40
   NTP + Pyruvate <=> NDP + Phosphoenolpyruvate + H+  (cytosol)
   Genes: lil:LB_353 or lil:LA_2924

6. Acylphosphatase, EC 3.6.1.7
   Acetylphosphate + H2O => Phosphate + Acetate + H+  (cytosol)
   Genes: lil:LA_3975

7. ATP:acetate adenylyltransferase, EC 6.2.1.1
   ATP + Acetate => Acetyl adenylate + PPi  (cytosol)
   Genes: lic:LIC_13404

8. Acetyl Adenylate:Coa Acetyltransferase, EC 6.2.1.1
   CoA + Acetyl adenylate <=> AMP + Acetyl-CoA + H+  (cytosol)
   Genes: lic:LIC_13404